Pathway: Nitrogen metabolism - Halomonas sp. SF2003
KEGG pathway haf00910
Organism: Halomonas sp. SF2003 (Prokaryotes > Bacteria > other Gammaproteobacteria > Halomonas)
Projected from a reference pathway through KEGG orthologs, so not all of it need apply to this organism.
Class: Metabolism > Energy metabolism

The biological process of the nitrogen cycle is a complex interplay among different microorganisms catalyzing different reactions, where nitrogen is found in various oxidation states ranging from +5 in nitrate to -3 in ammonia. The core nitrogen cycle involves four reduction pathways and two oxidation pathways. Nitrogen fixation is the process of reducing atmospheric molecular nitrogen to ammonia, a biologically useful reduced form incorporated into amino acids and other vital compounds. The ability of fixing atmospheric nitrogen by the nitrogenase enzyme complex is present in restricted prokaryotes (diazotrophs). The other reduction pathways are assimilatory nitrate reduction and dissimilatory nitrate reduction both for conversion to ammonia, and denitrification. Denitrification is a respiration in which nitrate or nitrite is reduced as a terminal electron acceptor under low oxygen or anoxic conditions, producing gaseous nitrogen compounds (N2, NO and N2O) to the atmosphere. The two oxidation pathways are nitrification and anaerobic ammonium oxidation (anammox). Nitrification is the oxidation of ammonia (NH3) with oxygen into nitrite followed by the oxidation of nitrite into nitrate. The first step is performed by ammonia-oxidizing microorganisms (e.g., Nitrosomonas and Nitrosococcus) and the second step by nitrite-oxidizing microorganisms (e.g., Nitrobacter). Anammox is a biochemical process of oxidizing ammonium (NH4+) into dinitrogen gas (N2) using nitrite as an electron acceptor. It occurs in the anammoxosome, a membrane bound compartment inside the cytoplasm, of anammox bacteria (e.g., Planctomycetes).

Assimilatory nitrate reduction, nitrate => ammonia (module M00531, partly present):
(1) Nitrate <=> Nitrite. Nitrite + Acceptor + H2O <=> Nitrate + Reduced acceptor (R00798, EC 1.7.99.-). Catalysed by assimilatory nitrate reductase catalytic subunit: C8233_13595.
(2) Nitrite => Ammonia. Ammonia + 3 NAD+ + 2 H2O <=> Nitrite + 3 NADH + 3 H+ (R00787, EC 1.7.1.15, 1.7.1.4). Catalysed by nitrite reductase (NADH) large subunit: C8233_13585; nitrite reductase (NADH) small subunit: nirD (C8233_13580); nitrite reductase [NAD(P)H] large subunit: C8233_13590. Alternatively: Ammonia + 3 NADP+ + 2 H2O <=> Nitrite + 3 NADPH + 3 H+ (R00789, EC 1.7.1.4). Catalysed by nitrite reductase [NAD(P)H] large subunit: C8233_13590.

Further reactions:
* Ammonia => L-Glutamine. ATP + L-Glutamate + Ammonia <=> ADP + Orthophosphate + L-Glutamine (R00253, EC 6.3.1.2). Catalysed by glutamine synthetase: glnT (C8233_03690), C8233_07760, C8233_07775, glnA (C8233_11610).
* L-Glutamate <=> Ammonia. L-Glutamate + NAD+ + H2O <=> 2-Oxoglutarate + Ammonia + NADH + H+ (R00243, EC 1.4.1.2). Catalysed by glutamate dehydrogenase: C8233_14575.
* L-Glutamate <=> Ammonia. L-Glutamate + NADP+ + H2O <=> 2-Oxoglutarate + Ammonia + NADPH + H+ (R00248, EC 1.4.1.13). Catalysed by glutamate synthase (NADPH) large chain: C8233_13205; glutamate synthase (NADPH) small chain: C8233_13210.
* L-Glutamine => L-Glutamate. 2 L-Glutamate + NADP+ <=> L-Glutamine + 2-Oxoglutarate + NADPH + H+ (R00114, EC 1.4.1.13). Catalysed by glutamate synthase (NADPH) large chain: C8233_13205; glutamate synthase (NADPH) small chain: C8233_13210.
* CO2 => HCO3-. HCO3- + H+ <=> CO2 + H2O (R10092, EC 4.2.1.1). Catalysed by carbonic anhydrase: C8233_02315; carbonic anhydrase: C8233_02755.
* 2-Nitropropane => Nitrite. Ethylnitronate + Oxygen + Reduced FMN <=> Acetaldehyde + Nitrite + FMN + H2O (R00025, EC 1.13.12.16). Catalysed by nitronate monooxygenase: C8233_17750.

Other genes on the map:
* C8233_09055: MFS transporter [K02575]
